thiazole component of thiamine diphosphate biosynthesis II in Prevotella sp.
Subsystem of Prevotella_sp._TF2-5_[PrespTF25_FD]-draft (thh32/MiMiC2), a genome-scale metabolic model of Prevotella sp.. It holds 3 reactions and 5 genes.

1. 1-Deoxy-D-xylulose-5-phosphate pyruvate-lyase (carboxylating) (rxn03909_c0), EC 2.2.1.7, 4.1.3.37
   H+ + Pyruvate + Glyceraldehyde3-phosphate → CO2 + 1-deoxy-D-xylulose5-phosphate  (cytosol)
   Genes: scaffold00003_77023_75170 or scaffold00006_5306_6220 or scaffold00006_4326_5153 or scaffold00013_50758_51672

2. RXN-9787 (rxn25837_c0), EC 2.8.1.7
   L-Cysteine + a [ThiI sulfur-carrier protein]-L-cysteine → L-Alanine + a ThiI persulfide  (cytosol)
   Genes: scaffold00001_291653_292852

3. RXN-9788 (rxn25838_c0), EC 2.8.1.7
   2 Reducedferredoxin + a ThiI persulfide + Adenylated-ThiS-Proteins → AMP + 2 Oxidizedferredoxin + a [ThiI sulfur-carrier protein]-L-cysteine + C-terminal Gly-NH-CH(2)-C(O)SH residue  (cytosol)
   Genes: scaffold00001_291653_292852